A KEGG organism pathway
Organism: Campylobacter fetus subsp. venerealis 97/608 (Prokaryotes > Bacteria > Campylobacterota > Campylobacter)
Projected from a reference pathway through KEGG orthologs, so not all of it need apply to this organism.

Reaction sequence 1 (genes listed for only part of it)
1. Acetyl-CoA + Oxaloacetate <=> Citrate. Citrate + CoA <=> Acetyl-CoA + H2O + Oxaloacetate (R00351, EC 2.3.3.1). Catalysed by citrate synthase: gltA (CFV97608_0181).
2. Citrate <=> cis-Aconitate. Citrate <=> cis-Aconitate + H2O (R01325, EC 4.2.1.3). Catalysed by aconitate hydratase 2 / 2-methylisocitrate dehydratase: acnB (CFV97608_1054).
3. cis-Aconitate <=> Isocitrate. Isocitrate <=> cis-Aconitate + H2O (R01900, EC 4.2.1.3). Catalysed by aconitate hydratase 2 / 2-methylisocitrate dehydratase: acnB.
4. Isocitrate => Glyoxylate. Reaction R00479. No gene is listed for this step.
5. Acetyl-CoA + Glyoxylate => (S)-Malate. Reaction R00472 or R00473 then R10612. No gene is listed for this step.
6. (S)-Malate <=> Oxaloacetate. (S)-Malate + NAD+ <=> Oxaloacetate + NADH + H+ (R00342, EC 1.1.1.37). Catalysed by malate dehydrogenase: mdh (CFV97608_0973).

Further reactions
- 2-Phosphoglycolate => Glycolate. 2-Phosphoglycolate + H2O <=> Glycolate + Orthophosphate (R01334, EC 3.1.3.18). Catalysed by phosphoglycolate phosphatase: CFV97608_0392, CFV97608_0976.
- Glycolate + Oxygen <=> Glyoxylate + Hydrogen peroxide (R00475, EC 1.1.3.15). Catalysed by glycolate dehydrogenase FAD-linked subunit: CFV97608_0712; glycolate dehydrogenase iron-sulfur subunit: glpC (CFV97608_1701).
- Hydrogen peroxide => Oxygen. 2 Hydrogen peroxide <=> Oxygen + 2 H2O (R00009, EC 1.11.1.6). Catalysed by catalase: katA (CFV97608_1112).
- Glycine => L-Serine. 5,10-Methylenetetrahydrofolate + Glycine + H2O <=> Tetrahydrofolate + L-Serine (R00945, EC 2.1.2.1). Catalysed by glycine hydroxymethyltransferase: glyA (CFV97608_1193).
- Formate <=> CO2. Formate + NAD+ <=> H+ + CO2 + NADH (R00519, EC 1.17.1.9). Catalysed by formate dehydrogenase major subunit: fdhE (CFV97608_1675); formate dehydrogenase iron-sulfur subunit: fdhF (CFV97608_1674); formate dehydrogenase subunit gamma: fdhC (CFV97608_1617).
- Glycolaldehyde <=> Glycolate. Glycolaldehyde + NAD+ + H2O <=> Glycolate + NADH + H+ (R01333, EC 1.2.1.21). Catalysed by lactaldehyde dehydrogenase / glycolaldehyde dehydrogenase: aldA (CFV97608_0070).
- Glycolate => Glyoxylate. Glycolate + Acceptor <=> Glyoxylate + Reduced acceptor (R00476, EC 1.1.99.14). Catalysed by glycolate dehydrogenase FAD-linked subunit: CFV97608_0712; glycolate dehydrogenase iron-sulfur subunit: glpC.
- L-Glutamate => L-Glutamine. ATP + L-Glutamate + Ammonia <=> ADP + Orthophosphate + L-Glutamine (R00253, EC 6.3.1.2). Catalysed by glutamine synthetase: glnA (CFV97608_1109).
- N-Formylderivatives => Formate. 10-Formyltetrahydrofolate + H2O <=> Formate + Tetrahydrofolate (R00944, EC 3.5.1.10). Catalysed by formyltetrahydrofolate deformylase: purU (CFV97608_0887).

The pathway described above: Glyoxylate and dicarboxylate metabolism - Campylobacter fetus subsp. venerealis 97/608
KEGG pathway cfx00630
Class: Metabolism > Carbohydrate metabolism
